One subsystem of SRR9205690.asm1 (Gibbons-Lab/2021_microbiome_course_data), a genome-scale metabolic model of an organism or community that the file does not name: 30 reactions and 20 genes.
The model file names no subsystems; reactions are grouped by the subsystem or pathway that their identifiers have in BiGG, VMH, KEGG or MetaCyc, so a group may be only a fragment of its pathway.

1. 2-Acetolactate methylmutase
   (S)-2-Acetolactate → 2-Oxo-3-hydroxyisovalerate  (cytosol)
   Genes: k141_32_35

2. (R)-2,3-Dihydroxy-3-methylbutanoate:NADP+ oxidoreductase
   (R)-2,3-Dihydroxy-3-methylbutanoate + Nicotinamide adenine dinucleotide phosphate ⇌ 2-Oxo-3-hydroxyisovalerate + H+ + Nicotinamide adenine dinucleotide phosphate - reduced  (cytosol)
   Genes: k141_32_35

3. 2 methylbutanal dehydrogenase acid forming
   2 methylbutyraldehyde + H2O + Nicotinamide adenine dinucleotide ⇌ 2 methyl butanoic acid + 2 H+ + Nicotinamide adenine dinucleotide - reduced  (cytosol)

4. Acetolactate synthase, EC 2.2.1.6
   (S)-2-Acetolactate + Thiamine diphosphate ⇌ Hydroxy ethyl Thiamin diphosphate + Pyruvate  (cytosol)
   Genes: k141_32_33

5. O3-Acetyl-L-serine acetate-lyase (adding hydrogen sulfide)
   O-Acetyl-L-serine + Reduced thioredoxin + Thiosulfate → Acetate + L-Cysteine + Sulfite + Oxidized thioredoxin + H+  (cytosol)
   Genes: k141_35_123

6. L-alanine dehydrogenase, EC 1.4.1.1
   L-Alanine + H2O + Nicotinamide adenine dinucleotide → H+ + Nicotinamide adenine dinucleotide - reduced + Ammonium + Pyruvate  (cytosol)
   Genes: k141_58_4
   Rhea 18405, 18406; KEGG R00396; MetaNetX MNXR95687

7. Aspartate-semialdehyde dehydrogenase
   4-Phospho-L-aspartate + Nicotinamide adenine dinucleotide phosphate - reduced + H+ ⇌ L-Aspartate 4-semialdehyde + Nicotinamide adenine dinucleotide phosphate + Phosphate  (cytosol)
   Genes: k141_62_421

8. Carboxyspermidine dehydrogenase, EC 1.5.1.43
   L-Aspartate 4-semialdehyde + H+ + Nicotinamide adenine dinucleotide phosphate - reduced + Putrescine → Carboxyspermidine + H2O + Nicotinamide adenine dinucleotide phosphate  (cytosol)
   Genes: k141_48_8
   Rhea 34111, 34112; KEGG R09079; MetaNetX MNXR96936

9. Carboxynorspermidine decarboxylase, EC 4.1.1.96
   Carboxyspermidine + H+ → CO2 + Spermidine  (cytosol)
   Genes: k141_48_10
   Rhea 34095, 34096; KEGG R09081; MetaNetX MNXR96935

10. Carbamoyl-phosphate synthase (glutamine-hydrolysing)
   2 ATP + L-Glutamine + H2O + Bicarbonate → 2 ADP + Carbamoyl phosphate + L-Glutamate + 2 H+ + Phosphate  (cytosol)
   Genes: k141_35_43 and k141_35_44

11. Chorismate synthase
   5-O-(1-Carboxyvinyl)-3-phosphoshikimate → Chorismate + Phosphate  (cytosol)
   Genes: k141_15_17

12. Homocitrate synthase
   Acetyl-CoA + 2-Oxoglutarate + H2O + 2 H+ → Coenzyme A + 2 Hydroxybutane 1 2 4 tricarboxylate C7H7O7  (cytosol)
   Genes: k141_32_25
   MetaNetX MNXR100572

13. Homoserine kinase
   ATP + L-Homoserine → ADP + O-Phospho-L-homoserine + H+  (cytosol)
   Genes: k141_32_31

14. 3-isopropylmalate dehydrogenase
   3-Carboxy-2-hydroxy-4-methylpentanoate + Nicotinamide adenine dinucleotide → (2S)-2-isopropyl-3-oxosuccinate + H+ + Nicotinamide adenine dinucleotide - reduced  (cytosol)
   Genes: k141_32_29

15. (2S)-2-isopropyl-3-oxosuccinate decarboxylation (spontaneous)
   (2S)-2-isopropyl-3-oxosuccinate + H+ → 4-Methyl-2-oxopentanoate + CO2  (cytosol)

16. L-Aspartate 2-oxoglutarate aminotransferase
   L-Arogenate + Oxaloacetate ⇌ L-Aspartate + Prephenate + H+  (cytosol)
   Genes: k141_53_30

17. Argininosuccinate synthase, reversible
   L-Aspartate + ATP + L-Citrulline → AMP + N(omega)-(L-Arginino)succinate + Diphosphate + H+  (cytosol)
   Genes: k141_72_112

18. L-Histidinol NAD oxidoreductase
   L-Histidinol + Nicotinamide adenine dinucleotide → H+ + L-Histidinal + Nicotinamide adenine dinucleotide - reduced  (cytosol)
   Genes: k141_53_29

19. L-Histidinal NAD oxidoreductase
   H2O + L-Histidinal + Nicotinamide adenine dinucleotide → 2 H+ + L-Histidine + Nicotinamide adenine dinucleotide - reduced  (cytosol)
   Genes: k141_53_29

20. Ornithine cyclodeaminase
   Ornithine → Ammonium + L-Proline  (cytosol)
   Genes: k141_72_103

21. Phosphoribosyl-ATP pyrophosphatase
   H2O + 1-(5-Phosphoribosyl)-ATP → Diphosphate + 1-(5-Phosphoribosyl)-AMP + H+  (cytosol)
   Genes: k141_53_35

22. 2 oxobutanoyl coa phosphotransacetylation
   2-Methylbutanoyl-CoA + Phosphate → 2 methylbutanoyl p + Coenzyme A  (cytosol)

23. 2 methylbutanoyl p acyl kinase
   2 methylbutanoyl p + ADP → 2 methyl butanoic acid + ATP  (cytosol)
   Genes: k141_15_61

24. Isovaleryl coa phosphotransacetylation
   Isovaleryl-CoA + Phosphate → Coenzyme A + Isovaleryl phosphate  (cytosol)

25. Isovaleryl p acyl kinase
   ADP + Isovaleryl phosphate → 3 methylbutanoic acid + ATP  (cytosol)
   Genes: k141_15_61

26. Isobutyryl phosphotransacetylase
   Isobutyryl-CoA + Phosphate → Coenzyme A + Isobutyryl phosphate  (cytosol)

27. Isobutyryl p acyl kinase
   ADP + Isobutyryl phosphate → 2 methylpropanoic acid + ATP  (cytosol)
   Genes: k141_15_61

28. 2 methylpropanoic acid transport H symport
   2 methylpropanoic acid [cytosol] + H+ [cytosol] ⇌ 2 methylpropanoic acid [extracellular space] + H+ [extracellular space]

29. Phospho-threonine phosphatase
   H2O + L-Threonine O-3-phosphate ⇌ Phosphate + L-Threonine  (cytosol)

30. Shikimate kinase
   ATP + Shikimate → ADP + Shikimate 5-phosphate + H+  (cytosol)
   Genes: k141_53_174

Genes: k141_32_35, k141_15_61, k141_32_33, k141_35_123, k141_58_4, k141_72_112, k141_62_421, k141_35_43, k141_35_44, k141_15_17, k141_48_10, k141_48_8, k141_32_25, k141_32_31, k141_32_29, k141_53_30, k141_53_29, k141_72_103, k141_53_35, k141_53_174

Subsystem: Amino Acid Metabolism